L-methionine degradation II in an organism or community that the file does not name
Subsystem of GCA_051201525.1 (dienerlab/2026_strain_course), a genome-scale metabolic model of an organism or community that the file does not name. It holds 5 reactions and 4 genes.

1. L-methionine methanethiol-lyase (deaminating;2-oxobutanoate-forming) (rxn00456_c0), EC 4.4.1.11
   H2O + L-Methionine => NH3 + MTTL + 2-Oxobutyrate  (cytosol)
   Genes: CP170812_1_2529 or CP170812_1_2755
   KEGG R00654; MetaNetX MNXR101474

2. Selenomethionine methanethiol-lyase (deaminating) (rxn03263_c0), EC 4.4.1.1, 4.4.1.28
   H2O + Selenomethionine <=> NH3 + 2-Oxobutyrate + Methaneselenol  (cytosol)
   Genes: CP170812_1_2529 or CP170812_1_2755 or CP170812_1_2877 or CP170812_1_408
   KEGG R04770; MetaNetX MNXR109104

3. L-methionine methanethiol-lyase (rxn14359_c0), EC 4.4.1.11
   L-Methionine <=> MTTL + 2-Aminobut-2-enoate  (cytosol)
   Genes: CP170812_1_2529 or CP170812_1_2755
   KEGG R08635; MetaNetX MNXR112155

4. 2-Aminobut-2-enoate aminohydrolase (spontaneous) (rxn14167_c0), EC 4.4.1.1, 4.4.1.28
   H2O + 2-Aminobut-2-enoate => NH3 + 2-Oxobutyrate  (cytosol)
   Genes: CP170812_1_2529 or CP170812_1_2755 or CP170812_1_2877 or CP170812_1_408
   KEGG R08637; MetaNetX MNXR112157

5. 2-iminopropanoate deaminase (rxn44493_c0), EC 3.5.99.10
   H2O + 2-iminiopropanoate => Pyruvate + NH3  (cytosol)

Genes: CP170812_1_2529, CP170812_1_2755, CP170812_1_2877, CP170812_1_408